One subsystem of 698950.3 (emmamglass/Gardnerella_Pangenome), a genome-scale metabolic model of Gardnerella vaginalis 284V: 4 reactions and 8 genes.
The model file names no subsystems; reactions are grouped by the subsystem or pathway that their identifiers have in BiGG, VMH, KEGG or MetaCyc, so a group may be only a fragment of its pathway.
Identifiers like vir:X953_15095 are KEGG genes, often of other species, which seem to stand in for this genome's matching genes.

- Sulfatide + H2O <-> Sulfate + Cerebroside + H+ in the cytosol. Sulfatide sulfohydrolase (EC 3.1.6.1, 3.1.6.8), encoded by vir:X953_15095.
- 5-acetamido-3,5-dideoxy-D-glycero-beta-D-galacto-non-2-ulopyranosonate + Cerebroside <-> GM4 + H2O in the cytosol. Acylneuraminyl hydrolase (EC 3.2.1.18), encoded by gvh:HMPREF9231_0063 or erm:EYR00_12930 or bbi:BBIF_1734.
- Digalactosylceramide + H2O <-> beta D-Galactose + Cerebroside in the cytosol. Digalactosylceramide galactohydrolase (EC 3.2.1.22), encoded by bcor:BCOR_0138.
- LacCer + H2O <-> alpha-D-Galactose + Glucocerebroside in the cytosol. R06099 (EC 3.2.1.23), encoded by alus:STSP2_02529 or gvg:HMPREF0421_20100 or bbp:BBPR_0482.

Subsystem: Sphingolipid metabolism